SRR9205810.asm1 (Gibbons-Lab/2021_microbiome_course_data): Lipids
Organism: an organism or community that the file does not name
5 reactions and 6 genes.
The model file names no subsystems; reactions are grouped by the subsystem or pathway that their identifiers have in BiGG, VMH, KEGG or MetaCyc, so a group may be only a fragment of its pathway.

reaction | equation | compartment | EC | gene rule | PMID
ACACT5r_1: Acetyl CoA C acyltransferase  decanoyl CoA | Acetyl-CoA + Decanoyl CoA <-> 3-Oxododecanoyl-CoA + CoA | cytosol | 2.3.1.16 | - | -
ACOAD20: Acyl CoA dehydrogenase  2 methylbutnoyl CoA | 2 2-Methylbutanoyl-CoA + O2 -> 2 Trans-2-Methylbut-2-enoyl-CoA + 2 H2O | cytosol | 1.3.99.2 | k141_67_115 | -
ACOAD4_1: Acyl CoA dehydrogenase  decanoyl CoA | Decanoyl CoA + NAD+ <-> Trans-Dec-2-enoyl-CoA + H+ + NADH | cytosol | 1.3.99.3 | k141_67_115 | -
ACOAD7: Acyl-CoA dehydrogenase (hexadecanoyl-CoA) | NAD+ + Palmitoyl-CoA (n-C16:0CoA) <-> H+ + Trans-Hexadec-2-enoyl-CoA + NADH | cytosol | - | k141_67_115 | -
KAS2: B-ketoacyl synthetase (n-C14:0) | Acetyl-CoA + 17 H+ + 6 Malonyl CoA + 12 NADPH -> 6 CO2 + 7 CoA + 5 H2O + 12 NADP+ + Tetradecanoate (n-C14:0) | cytosol | 2.3.1.41 | (k141_28_54 and k141_47_57 and k141_56_62 and k141_75_69) or (k141_28_54 and k141_47_57 and k141_56_62 and k141_61_213 and k141_75_69) | -

Genes: k141_67_115, k141_28_54, k141_47_57, k141_56_62, k141_75_69, k141_61_213